2420310.3 (emmamglass/PATHGENN): Lysine biosynthesis
Organism: Streptococcus sp. FDAARGOS_522
4 reactions and 9 genes.
The model file names no subsystems; reactions are grouped by the subsystem or pathway that their identifiers have in BiGG, VMH, KEGG or MetaCyc, so a group may be only a fragment of its pathway.
The model names genes by KEGG entries, such as cthd:CDO33_18285. These are probably homologs, not this organism's own genes.

1. 2-Aminoadipic Aminotransferase (rxn17384_c), EC 2.6.1.39
   2-Oxoglutarate + L-2-Aminoadipate ⇌ L-Glutamate + 2-Oxoadipate  (cytosol)
   Genes: cthd:CDO33_18285 or cbv:U729_3043

2. Acetyl-L,L-diaminopimelate aminotransferase (rxn03086_c), EC 2.6.1.-
   N-acetyl-LL-2,6-diaminopimelate + 2-Oxoglutarate ⇌ L-2-Acetamido-6-oxopimelate + L-Glutamate  (cytosol)
   Genes: sagm:BSA_520

3. UDP-N-acetylmuramoyl-L-alanyl-D-glutamyl-meso-2,6-diaminopimeloyl-D-alanyl-D-alanine synthetase (rxn13914_c), EC 6.3.2.10, 6.3.2.15
   Ala-Ala + UDP-N-acetylmuramoyl-L-alanyl-D-gamma-glutamyl-meso-2-6-diaminopimelate + ATP ⇌ UDP-N-acetylmuramoyl-L-alanyl-D-glutamyl-6-carboxy-L-lysyl-D-alanyl- D-alanine + ADP + Phosphate + H+  (cytosol)
   Genes: halk:CUU95_12670 or sag:SAG0768 or hmo:HM1_1592 or slac:SKTS_14590

4. N-Succinyl-LL-2,6-diaminoheptanedioate amidohydrolase (rxn01973_c), EC 3.5.1.18
   N-Succinyl-L-2,6-diaminopimelate + H2O ⇌ LL-2,6-Diaminopimelate + Succinate  (cytosol)
   Genes: sagm:BSA_17000 or stl:stu1127

Genes: cthd:CDO33_18285, cbv:U729_3043, sagm:BSA_520, halk:CUU95_12670, sag:SAG0768, hmo:HM1_1592, slac:SKTS_14590, sagm:BSA_17000, stl:stu1127